Galactose metabolism in Prevotella multiformis
Subsystem of 282402.5 (emmamglass/ProbioticsAndWomensHealth), a genome-scale metabolic model of Prevotella multiformis. It holds 15 reactions and 13 genes.
The model file names no subsystems; reactions are grouped by the subsystem or pathway that their identifiers have in BiGG, VMH, KEGG or MetaCyc, so a group may be only a fragment of its pathway.
Identifiers like rdp:RD2015_1133 are KEGG genes, often of other species, which seem to stand in for this genome's matching genes.

1. Manninotriose Galactohydrolase (rxn34778_c), EC 3.2.1.22
   Manninotriose + H2O ⇌ Galactose + Melibiose  (cytosol)
   Genes: rdp:RD2015_1133 or pfus:ADJ77_05440 or pdn:HMPREF9137_0438 or poc:NCTC13071_01506

2. Galactosylglycerol Galactohydrolase (rxn34772_c), EC 3.2.1.22
   Galactosylglycerol + H2O ⇌ Glycerol + Galactose  (cytosol)
   Genes: rdp:RD2015_1133 or pfus:ADJ77_05440 or pdn:HMPREF9137_0438 or poc:NCTC13071_01506

3. Melibiitol Galactohydrolase (rxn34777_c), EC 3.2.1.22
   Melibiitol + H2O ⇌ Sorbitol + Galactose  (cytosol)
   Genes: rdp:RD2015_1133 or pfus:ADJ77_05440 or pdn:HMPREF9137_0438 or poc:NCTC13071_01506

4. Epimelibiose Galactohydrolase (rxn34769_c), EC 3.2.1.22
   Epimelibiose + H2O ⇌ D-Mannose + Galactose  (cytosol)
   Genes: rdp:RD2015_1133 or pfus:ADJ77_05440 or pdn:HMPREF9137_0438 or poc:NCTC13071_01506

5. 3-O-Alpha-D-Galactosyl-1D-Myo-Inositol Galactohydrolase (rxn34779_c), EC 3.2.1.22
   Galactinol + H2O ⇌ L-Inositol + Galactose  (cytosol)
   Genes: rdp:RD2015_1133 or pfus:ADJ77_05440 or pdn:HMPREF9137_0438 or poc:NCTC13071_01506

6. ATP:D-galactose 1-phosphotransferase (rxn34770_c), EC 2.7.1.6
   ATP + Galactose ⇌ D-Galactose 1-phosphate + ADP + H+  (cytosol)
   Genes: pdn:HMPREF9137_1886

7. Melibiose Galactohydrolase (rxn15139_c), EC 3.2.1.22
   Melibiose + H2O ⇌ alpha-D-Galactose + ALPHA-D-GLUCOSE  (cytosol)
   Genes: rdp:RD2015_1133 or pfus:ADJ77_05440 or pdn:HMPREF9137_0438 or poc:NCTC13071_01506

8. R06070 (rxn38342_c), EC 3.2.1.-, 3.2.1.22
   Melitose + H2O ⇌ Sucrose + alpha-D-Galactose  (cytosol)
   Genes: rdp:RD2015_1133 or pfus:ADJ77_05440 or pdn:HMPREF9137_0438 or poc:NCTC13071_01506

9. R03634 (rxn38341_c), EC 3.2.1.22
   Stachyose + H2O ⇌ Melitose + alpha-D-Galactose  (cytosol)
   Genes: rdp:RD2015_1133 or pfus:ADJ77_05440 or pdn:HMPREF9137_0438 or poc:NCTC13071_01506

10. Lactose galactohydrolase (rxn35560_c), EC 3.2.1.108
   beta-Lactose + H2O ⇌ beta D-Galactose + ALPHA-D-GLUCOSE  (cytosol)
   Genes: fmg:HYN48_03960 or lrs:PX52LOC_03356 or pdn:HMPREF9137_0566 or alus:STSP2_02529 or pdn:HMPREF9137_2183

11. CTP:D-Tagatose 6-phosphate 1-phosphotransferase (rxn32803_c), EC 2.7.1.11
   D-Tagatose 6-phosphate + CTP ⇌ D-Tagatose 1,6-biphosphate + H+ + CDP  (cytosol)
   Genes: pdn:HMPREF9137_1011

12. ITP:D-Tagatose 6-phosphate 1-phosphotransferase (rxn32571_c), EC 2.7.1.11
   ITP + D-Tagatose 6-phosphate ⇌ IDP + H+ + D-Tagatose 1,6-biphosphate  (cytosol)
   Genes: pdn:HMPREF9137_1011

13. UTP:D-Tagatose 6-phosphate 1-phosphotransferase (rxn32492_c), EC 2.7.1.11
   UTP + D-Tagatose 6-phosphate ⇌ UDP + H+ + D-Tagatose 1,6-biphosphate  (cytosol)
   Genes: pdn:HMPREF9137_1011

14. ATP:D-tagatose-6-phosphate 1-phosphotransferase (rxn33087_c), EC 2.7.1.11, 2.7.1.144, 2.7.1.56
   ATP + D-Tagatose 6-phosphate ⇌ ADP + H+ + D-Tagatose 1,6-biphosphate  (cytosol)
   Genes: pdn:HMPREF9137_1011

15. 4-epimerase (rxn38829_c), EC 5.1.3.2
   UDP-glucose ⇌ UDP-galactose  (cytosol)
   Genes: bvs:BARVI_07710 or pdn:HMPREF9137_2369